One subsystem of v1 (niazchebuet/mazie_CH), a genome-scale metabolic model of Zea mays: 298 reactions and 413 genes (part 1 of 16).
The model file names no subsystems; reactions are grouped by the subsystem or pathway that their identifiers have in BiGG, VMH, KEGG or MetaCyc, so a group may be only a fragment of its pathway.

reaction | equation | compartment | EC | gene rule | PMID
ATP phosphohydrolase | H2O + ATP => ADP + Orthophosphate |  Bundle sheath cytosol | - | LOC103638375 or LOC103638467 or LOC103638375 or GRMZM2G177107 or LOC103638375 or LOC103641553 or LOC103638375 or LOC542052 or LOC103638375 or LOC542048 or LOC103638375 or LOC100502231 or LOC103638375 or LOC100216710 or LOC103638375 or GRMZM2G329636 or LOC103638375 or LOC100382477 or LOC103638375 or AC220999.3_FG006 or LOC103638467 or GRMZM2G177107 or LOC103638467 or LOC103641553 or LOC103638467 or LOC542052 or LOC103638467 or LOC542048 or LOC103638467 or LOC100502231 or LOC103638467 or LOC100216710 or LOC103638467 or GRMZM2G329636 or LOC103638467 or LOC100382477 or LOC103638467 or AC220999.3_FG006 or GRMZM2G177107 or LOC103641553 or GRMZM2G177107 or LOC542052 or GRMZM2G177107 or LOC542048 or GRMZM2G177107 or LOC100502231 or GRMZM2G177107 or LOC100216710 or GRMZM2G177107 or GRMZM2G329636 or GRMZM2G177107 or LOC100382477 or GRMZM2G177107 or AC220999.3_FG006 or LOC103641553 or LOC542052 or LOC103641553 or LOC542048 or LOC103641553 or LOC100502231 or LOC103641553 or LOC100216710 or LOC103641553 or GRMZM2G329636 or LOC103641553 or LOC100382477 or LOC103641553 or AC220999.3_FG006 or LOC542052 or LOC542048 or LOC542052 or LOC100502231 or LOC542052 or LOC100216710 or LOC542052 or GRMZM2G329636 or LOC542052 or LOC100382477 or LOC542052 or AC220999.3_FG006 or LOC542048 or LOC100502231 or LOC542048 or LOC100216710 or LOC542048 or GRMZM2G329636 or LOC542048 or LOC100382477 or LOC542048 or AC220999.3_FG006 or LOC100502231 or LOC100216710 or LOC100502231 or GRMZM2G329636 or LOC100502231 or LOC100382477 or LOC100502231 or AC220999.3_FG006 or LOC100216710 or GRMZM2G329636 or LOC100216710 or LOC100382477 or LOC100216710 or AC220999.3_FG006 or GRMZM2G329636 or LOC100382477 or GRMZM2G329636 or AC220999.3_FG006 or LOC100382477 or AC220999.3_FG006 or LOC103627618 or LOC103627618 or LOC100282681 or LOC103647892 or LOC100282681 or GRMZM2G410812 or LOC103647892 or GRMZM2G410812 or LOC542348 or (LOC100284233 and LOC542160) or GRMZM5G836471 or LOC100502151 or LOC542052 or LOC103642112 or LOC103642079 or LOC103641937 or LOC100192818 or LOC103641772 or LOC100383541 or LOC103641592 or LOC100194100 or LOC103641492 or LOC100284258 or GRMZM2G333183 or LOC100501068 or LOC100191425 or cip1 or GRMZM5G825266 or LOC103640881 or LOC103640746 or LOC103640479 or LOC103639569 or LOC100274125 or LOC100382746 or LOC100191337 or LOC103639168 or LOC100193235 or LOC103639008 or LOC103638716 or LOC100273945 or LOC100285145 or LOC103638587 or LOC103638580 or LOC103638541 or LOC100037760 or LOC100279266 or mrpa3 or LOC103637972 or LOC100286184 or LOC100285781 or LOC103636522 or LOC103636202 or LOC103636076 or LOC100281534 or LOC103636062 or LOC103636060 or LOC100384366 or LOC100383831 or GRMZM2G474658 or LOC103635777 or LOC100280909 or LOC103635679 or LOC103635431 or LOC103635295 or LOC103635287 or LOC103635286 or LOC103635286 or LOC100383139 or LOC103635154 or LOC103634999 or LOC100279858 or LOC100285631 or LOC100194270 or LOC732810 or LOC103633239 or LOC732820 or LOC541979 or LOC103632890 or LOC542680 or LOC103632635 or LOC103632597 or LOC103632512 or LOC103640479 or LOC100280328 or LOC103632317 or LOC103632221 or LOC542303 or LOC103632020 or LOC541780 or LOC103630487 or LOC100281707 or AC188710.4_FGP006 or LOC100274559 or LOC103631348 or LOC103629823 or LOC103629799 or AC209050.3_FGP001 or LOC100273669 or LOC100502422 or LOC100279295 or LOC100381681 or LOC100501607 or LOC100192636 or LOC103627899 or LOC100273594 or LOC103627488 or LOC100502182 or LOC103627277 or LOC100383653 or LOC100282265 or LOC100217072 or LOC100283830 or LOC100286314 or LOC100191307 or AC233949.1_FGP004 or LOC100280733 or LOC100285409 or LOC103654853 or LOC103654816 or LOC103654810 or LOC100281598 or LOC103654425 or GRMZM2G075336 or LOC100191944 or LOC100273697 or GRMZM2G103186 or LOC103653413 or LOC100383137 or LOC100274199 or LOC103655210 or LOC100501077 or LOC100502003 or LOC103652783 or LOC103652718 or LOC103652678 or LOC103651638 or LOC100281587 or LOC103651606 or LOC103651594 or LOC100384044 or LOC100382151 or LOC100502173 or LOC103651308 or AC233882.1_FGP003 or LOC103652531 or LOC103652525 or GRMZM2G025860 or LOC103651251 or LOC100278788 or LOC103650874 or LOC103650860 or LOC100502226 or LOC100502226 or LOC103650682 or LOC100193153 or LOC100280013 or LOC100502231 or LOC103650065 or LOC100384030 or LOC103649551 or LOC100382096 or LOC542303 or LOC100383700 or LOC542517 or LOC100501258 or LOC103647953 or LOC103647932 or GRMZM2G109527 or LOC103646847 or LOC103648828 or LOC100502219 or LOC100383428 or LOC103646496 or LOC103646334 or LOC100281487 or LOC103646012 or LOC103645927 or GRMZM2G407032 or GRMZM2G329222 or LOC103648382 or LOC103648379 or LOC103645864 or LOC542048 or LOC100502270 or GRMZM2G135199 or pco097024a or LOC103643524 or LOC103643414 or LOC103643314 or LOC100384057 or LOC100272324 or GRMZM2G477872 or AC234203.1_FGP004 or LOC103640610 or LOC100284973 or LOC103636567 or LOC103634735 or LOC103634615 or LOC100273146 or LOC103634613 or LOC100285138 or LOC103644583 or LOC100216600 or LOC100278319 or lpa1 or LOC103631462 or LOC100501185 or LOC100383904 or LOC100383860 or LOC100383411 or LOC103627748 or LOC109939200 or LOC103627748 or LOC100282566 or LOC103627748 or GRMZM2G000223 or LOC103627748 or AC199911.5_FGP001 or LOC103627748 or GRMZM2G398062 or LOC103627748 or LOC100384143 or LOC103627748 or LOC103635676 or LOC103627748 or GRMZM2G326945 or LOC103627748 or LOC100283102 or LOC103627748 or LOC103626452 or LOC103627748 or LOC100283470 or LOC103627748 or GRMZM2G063271 or LOC103627748 or GRMZM2G319074 or LOC103627748 or atpI or LOC103627748 or atpB or LOC103627748 or LOC118473341 or LOC103627748 or LOC100193544 or LOC103627748 or LOC100193069 or LOC103627748 or LOC109942821 or LOC103627748 or LOC100383540 or LOC103627748 or LOC542328 or LOC103627748 or GRMZM2G066111 or LOC103627748 or atpH or LOC103627748 or GRMZM2G109418 or LOC103627748 or GRMZM2G470035 or LOC103627748 or LOC100286306 or LOC103627748 or sal1 or LOC103627748 or GRMZM2G080423 or LOC103627748 or LOC100274172 or LOC103627748 or LOC100191699 or LOC103627748 or LOC103640418 or LOC103627748 or LOC100285442 or LOC103627748 or LOC100283461 or LOC103627748 or GRMZM2G372709 or LOC103627748 or AC194341.4_FGP002 or LOC103627748 or LOC542589 or LOC103627748 or LOC100285771 or LOC103627748 or LOC100273417 or LOC103627748 or LOC100274576 or LOC103627748 or LOC103632620 or LOC103627748 or LOC100217265 or LOC103627748 or LOC100217265 or LOC103627748 or LOC100191627 or LOC103627748 or LOC100284505 or LOC103627748 or LOC100280574 or LOC103627748 or LOC100283904 or LOC103627748 or atp6 or LOC103627748 or GRMZM2G332102 or LOC103627748 or LOC103631267 or LOC103627748 or LOC100282598 or LOC103627748 or GRMZM2G701207 or LOC103627748 or GRMZM2G062854 or LOC103627748 or LOC100281819 or LOC103627748 or LOC103626681 or LOC103627748 or GRMZM2G391831 or LOC103627748 or LOC100280259 or LOC103627748 or GRMZM2G118558 or LOC103627748 or LOC100282837 or LOC103627748 or LOC100279292 or LOC103627748 or LOC100281924 or LOC103627748 or LOC100279894 or LOC103627748 or LOC542327 or LOC103627748 or LOC100502241 or LOC103627748 or LOC100192065 or LOC103627748 or LOC100272367 or LOC103627748 or LOC100286310 or LOC103627748 or LOC100282853 or LOC103627748 or LOC103651342 or LOC103627748 or LOC103651402 or LOC103627748 or GRMZM2G052088 or LOC103627748 or LOC100283237 or LOC103627748 or LOC100283198 or LOC103627748 or LOC100283291 or LOC103627748 or LOC100502155 or LOC103627748 or GRMZM2G449987 or LOC103627748 or LOC100283330 or LOC103627748 or LOC111365147 or LOC103627748 or LOC100216833 or LOC103627748 or LOC100384677 or LOC103627748 or LOC100281167 or LOC103627748 or LOC103649250 or LOC103627748 or LOC103649250 or LOC103627748 or GRMZM2G163233 or LOC103627748 or LOC100285025 or LOC103627748 or LOC103652900 or LOC103627748 or LOC100384625 or LOC103627748 or LOC100285852 or LOC103627748 or LOC103632677 or LOC103627748 or LOC103632677 or LOC103627748 or LOC100501636 or LOC103627748 or LOC100286310 or LOC103627748 or GRMZM2G041456 or LOC103627748 or LOC100272697 or LOC103627748 or ndhK or LOC103627748 or GRMZM2G448389 or LOC103627748 or LOC100192896 or LOC103627748 or LOC100194038 or LOC109939200 or LOC100282566 or LOC109939200 or GRMZM2G000223 or LOC109939200 or AC199911.5_FGP001 or LOC109939200 or GRMZM2G398062 or LOC109939200 or LOC100384143 or LOC109939200 or LOC103635676 or LOC109939200 or GRMZM2G326945 or LOC109939200 or LOC100283102 or LOC109939200 or LOC103626452 or LOC109939200 or LOC100283470 or LOC109939200 or GRMZM2G063271 or LOC109939200 or GRMZM2G319074 or LOC109939200 or atpI or LOC109939200 or atpB or LOC109939200 or LOC118473341 or LOC109939200 or LOC100193544 or LOC109939200 or LOC100193069 or LOC109939200 or LOC109942821 or LOC109939200 or LOC100383540 or LOC109939200 or LOC542328 or LOC109939200 or GRMZM2G066111 or LOC109939200 or atpH or LOC109939200 or GRMZM2G109418 or LOC109939200 or GRMZM2G470035 or LOC109939200 or LOC100286306 or LOC109939200 or sal1 or LOC109939200 or GRMZM2G080423 or LOC109939200 or LOC100274172 or LOC109939200 or LOC100191699 or LOC109939200 or LOC103640418 or LOC109939200 or LOC100285442 or LOC109939200 or LOC100283461 or LOC109939200 or GRMZM2G372709 or LOC109939200 or AC194341.4_FGP002 or LOC109939200 or LOC542589 or LOC109939200 or LOC100285771 or LOC109939200 or LOC100273417 or LOC109939200 or LOC100274576 or LOC109939200 or LOC103632620 or LOC109939200 or LOC100217265 or LOC109939200 or LOC100217265 or LOC109939200 or LOC100191627 or LOC109939200 or LOC100284505 or LOC109939200 or LOC100280574 or LOC109939200 or LOC100283904 or LOC109939200 or atp6 or LOC109939200 or GRMZM2G332102 or LOC109939200 or LOC103631267 or LOC109939200 or LOC100282598 or LOC109939200 or GRMZM2G701207 or LOC109939200 or GRMZM2G062854 or LOC109939200 or LOC100281819 or LOC109939200 or LOC103626681 or LOC109939200 or GRMZM2G391831 or LOC109939200 or LOC100280259 or LOC109939200 or GRMZM2G118558 or LOC109939200 or LOC100282837 or LOC109939200 or LOC100279292 or LOC109939200 or LOC100281924 or LOC109939200 or LOC100279894 or LOC109939200 or LOC542327 or LOC109939200 or LOC100502241 or LOC109939200 or LOC100192065 or LOC109939200 or LOC100272367 or LOC109939200 or LOC100286310 or LOC109939200 or LOC100282853 or LOC109939200 or LOC103651342 or LOC109939200 or LOC103651402 or LOC109939200 or GRMZM2G052088 or LOC109939200 or LOC100283237 or LOC109939200 or LOC100283198 or LOC109939200 or LOC100283291 or LOC109939200 or LOC100502155 or LOC109939200 or GRMZM2G449987 or LOC109939200 or LOC100283330 or LOC109939200 or LOC111365147 or LOC109939200 or LOC100216833 or LOC109939200 or LOC100384677 or LOC109939200 or LOC100281167 or LOC109939200 or LOC103649250 or LOC109939200 or LOC103649250 or LOC109939200 or GRMZM2G163233 or LOC109939200 or LOC100285025 or LOC109939200 or LOC103652900 or LOC109939200 or LOC100384625 or LOC109939200 or LOC100285852 or LOC109939200 or LOC103632677 or LOC109939200 or LOC103632677 or LOC109939200 or LOC100501636 or LOC109939200 or LOC100286310 or LOC109939200 or GRMZM2G041456 or LOC109939200 or LOC100272697 or LOC109939200 or ndhK or LOC109939200 or GRMZM2G448389 or LOC109939200 or LOC100192896 or LOC109939200 or LOC100194038 or LOC100282566 or GRMZM2G000223 or LOC100282566 or AC199911.5_FGP001 or LOC100282566 or GRMZM2G398062 or LOC100282566 or LOC100384143 or LOC100282566 or LOC103635676 or LOC100282566 or GRMZM2G326945 or LOC100282566 or LOC100283102 or LOC100282566 or LOC103626452 or LOC100282566 or LOC100283470 or LOC100282566 or GRMZM2G063271 or LOC100282566 or GRMZM2G319074 or LOC100282566 or atpI or LOC100282566 or atpB or LOC100282566 or LOC118473341 or LOC100282566 or LOC100193544 or LOC100282566 or LOC100193069 or LOC100282566 or LOC109942821 or LOC100282566 or LOC100383540 or LOC100282566 or LOC542328 or LOC100282566 or GRMZM2G066111 or LOC100282566 or atpH or LOC100282566 or GRMZM2G109418 or LOC100282566 or GRMZM2G470035 or LOC100282566 or LOC100286306 or LOC100282566 or sal1 or LOC100282566 or GRMZM2G080423 or LOC100282566 or LOC100274172 or LOC100282566 or LOC100191699 or LOC100282566 or LOC103640418 or LOC100282566 or LOC100285442 or LOC100282566 or LOC100283461 or LOC100282566 or GRMZM2G372709 or LOC100282566 or AC194341.4_FGP002 or LOC100282566 or LOC542589 or LOC100282566 or LOC100285771 or LOC100282566 or LOC100273417 or LOC100282566 or LOC100274576 or LOC100282566 or LOC103632620 or LOC100282566 or LOC100217265 or LOC100282566 or LOC100217265 or LOC100282566 or LOC100191627 or LOC100282566 or LOC100284505 or LOC100282566 or LOC100280574 or LOC100282566 or LOC100283904 or LOC100282566 or atp6 or LOC100282566 or GRMZM2G332102 or LOC100282566 or LOC103631267 or LOC100282566 or LOC100282598 or LOC100282566 or GRMZM2G701207 or LOC100282566 or GRMZM2G062854 or LOC100282566 or LOC100281819 or LOC100282566 or LOC103626681 or LOC100282566 or GRMZM2G391831 or LOC100282566 or LOC100280259 or LOC100282566 or GRMZM2G118558 or LOC100282566 or LOC100282837 or LOC100282566 or LOC100279292 or LOC100282566 or LOC100281924 or LOC100282566 or LOC100279894 or LOC100282566 or LOC542327 or LOC100282566 or LOC100502241 or LOC100282566 or LOC100192065 or LOC100282566 or LOC100272367 or LOC100282566 or LOC100286310 or LOC100282566 or LOC100282853 or LOC100282566 or LOC103651342 or LOC100282566 or LOC103651402 or LOC100282566 or GRMZM2G052088 or LOC100282566 or LOC100283237 or LOC100282566 or LOC100283198 or LOC100282566 or LOC100283291 or LOC100282566 or LOC100502155 or LOC100282566 or GRMZM2G449987 or LOC100282566 or LOC100283330 or LOC100282566 or LOC111365147 or LOC100282566 or LOC100216833 or LOC100282566 or LOC100384677 or LOC100282566 or LOC100281167 or LOC100282566 or LOC103649250 or LOC100282566 or LOC103649250 or LOC100282566 or GRMZM2G163233 or LOC100282566 or LOC100285025 or LOC100282566 or LOC103652900 or LOC100282566 or LOC100384625 or LOC100282566 or LOC100285852 or LOC100282566 or LOC103632677 or LOC100282566 or LOC103632677 or LOC100282566 or LOC100501636 or LOC100282566 or LOC100286310 or LOC100282566 or GRMZM2G041456 or LOC100282566 or LOC100272697 or LOC100282566 or ndhK or LOC100282566 or GRMZM2G448389 or LOC100282566 or LOC100192896 or LOC100282566 or LOC100194038 or GRMZM2G000223 or AC199911.5_FGP001 or GRMZM2G000223 or GRMZM2G398062 or GRMZM2G000223 or LOC100384143 or GRMZM2G000223 or LOC103635676 or GRMZM2G000223 or GRMZM2G326945 or GRMZM2G000223 or LOC100283102 or GRMZM2G000223 or LOC103626452 or GRMZM2G000223 or LOC100283470 or GRMZM2G000223 or GRMZM2G063271 or GRMZM2G000223 or GRMZM2G319074 or GRMZM2G000223 or atpI or GRMZM2G000223 or atpB or GRMZM2G000223 or LOC118473341 or GRMZM2G000223 or LOC100193544 or GRMZM2G000223 or LOC100193069 or GRMZM2G000223 or LOC109942821 or GRMZM2G000223 or LOC100383540 or GRMZM2G000223 or LOC542328 or GRMZM2G000223 or GRMZM2G066111 or GRMZM2G000223 or atpH or GRMZM2G000223 or GRMZM2G109418 or GRMZM2G000223 or GRMZM2G470035 or GRMZM2G000223 or LOC100286306 or GRMZM2G000223 or sal1 or GRMZM2G000223 or GRMZM2G080423 or GRMZM2G000223 or LOC100274172 or GRMZM2G000223 or LOC100191699 or GRMZM2G000223 or LOC103640418 or GRMZM2G000223 or LOC100285442 or GRMZM2G000223 or LOC100283461 or GRMZM2G000223 or GRMZM2G372709 or GRMZM2G000223 or AC194341.4_FGP002 or GRMZM2G000223 or LOC542589 or GRMZM2G000223 or LOC100285771 or GRMZM2G000223 or LOC100273417 or GRMZM2G000223 or LOC100274576 or GRMZM2G000223 or LOC103632620 or GRMZM2G000223 or LOC100217265 or GRMZM2G000223 or LOC100217265 or GRMZM2G000223 or LOC100191627 or GRMZM2G000223 or LOC100284505 or GRMZM2G000223 or LOC100280574 or GRMZM2G000223 or LOC100283904 or GRMZM2G000223 or atp6 or GRMZM2G000223 or GRMZM2G332102 or GRMZM2G000223 or LOC103631267 or GRMZM2G000223 or LOC100282598 or GRMZM2G000223 or GRMZM2G701207 or GRMZM2G000223 or GRMZM2G062854 or GRMZM2G000223 or LOC100281819 or GRMZM2G000223 or LOC103626681 or GRMZM2G000223 or GRMZM2G391831 or GRMZM2G000223 or LOC100280259 or GRMZM2G000223 or GRMZM2G118558 or GRMZM2G000223 or LOC100282837 or GRMZM2G000223 or LOC100279292 or GRMZM2G000223 or LOC100281924 or GRMZM2G000223 or LOC100279894 or GRMZM2G000223 or LOC542327 or GRMZM2G000223 or LOC100502241 or GRMZM2G000223 or LOC100192065 or GRMZM2G000223 or LOC100272367 or GRMZM2G000223 or LOC100286310 or GRMZM2G000223 or LOC100282853 or GRMZM2G000223 or LOC103651342 or GRMZM2G000223 or LOC103651402 or GRMZM2G000223 or GRMZM2G052088 or GRMZM2G000223 or LOC100283237 or GRMZM2G000223 or LOC100283198 or GRMZM2G000223 or LOC100283291 or GRMZM2G000223 or LOC100502155 or GRMZM2G000223 or GRMZM2G449987 or GRMZM2G000223 or LOC100283330 or GRMZM2G000223 or LOC111365147 or GRMZM2G000223 or LOC100216833 or GRMZM2G000223 or LOC100384677 or GRMZM2G000223 or LOC100281167 or GRMZM2G000223 or LOC103649250 or GRMZM2G000223 or LOC103649250 or GRMZM2G000223 or GRMZM2G163233 or GRMZM2G000223 or LOC100285025 or GRMZM2G000223 or LOC103652900 or GRMZM2G000223 or LOC100384625 or GRMZM2G000223 or LOC100285852 or GRMZM2G000223 or LOC103632677 or GRMZM2G000223 or LOC103632677 or GRMZM2G000223 or LOC100501636 or GRMZM2G000223 or LOC100286310 or GRMZM2G000223 or GRMZM2G041456 or GRMZM2G000223 or LOC100272697 or GRMZM2G000223 or ndhK or GRMZM2G000223 or GRMZM2G448389 or GRMZM2G000223 or LOC100192896 or GRMZM2G000223 or LOC100194038 or AC199911.5_FGP001 or GRMZM2G398062 or AC199911.5_FGP001 or LOC100384143 or AC199911.5_FGP001 or LOC103635676 or AC199911.5_FGP001 or GRMZM2G326945 or AC199911.5_FGP001 or LOC100283102 or AC199911.5_FGP001 or LOC103626452 or AC199911.5_FGP001 or LOC100283470 or AC199911.5_FGP001 or GRMZM2G063271 or AC199911.5_FGP001 or GRMZM2G319074 or AC199911.5_FGP001 or atpI or AC199911.5_FGP001 or atpB or AC199911.5_FGP001 or LOC118473341 or AC199911.5_FGP001 or LOC100193544 or AC199911.5_FGP001 or LOC100193069 or AC199911.5_FGP001 or LOC109942821 or AC199911.5_FGP001 or LOC100383540 or AC199911.5_FGP001 or LOC542328 or AC199911.5_FGP001 or GRMZM2G066111 or AC199911.5_FGP001 or atpH or AC199911.5_FGP001 or GRMZM2G109418 or AC199911.5_FGP001 or GRMZM2G470035 or AC199911.5_FGP001 or LOC100286306 or AC199911.5_FGP001 or sal1 or AC199911.5_FGP001 or GRMZM2G080423 or AC199911.5_FGP001 or LOC100274172 or AC199911.5_FGP001 or LOC100191699 or AC199911.5_FGP001 or LOC103640418 or AC199911.5_FGP001 or LOC100285442 or AC199911.5_FGP001 or LOC100283461 or AC199911.5_FGP001 or GRMZM2G372709 or AC199911.5_FGP001 or AC194341.4_FGP002 or AC199911.5_FGP001 or LOC542589 or AC199911.5_FGP001 or LOC100285771 or AC199911.5_FGP001 or LOC100273417 or AC199911.5_FGP001 or LOC100274576 or AC199911.5_FGP001 or LOC103632620 or AC199911.5_FGP001 or LOC100217265 or AC199911.5_FGP001 or LOC100217265 or AC199911.5_FGP001 or LOC100191627 or AC199911.5_FGP001 or LOC100284505 or AC199911.5_FGP001 or LOC100280574 or AC199911.5_FGP001 or LOC100283904 or AC199911.5_FGP001 or atp6 or AC199911.5_FGP001 or GRMZM2G332102 or AC199911.5_FGP001 or LOC103631267 or AC199911.5_FGP001 or LOC100282598 or AC199911.5_FGP001 or GRMZM2G701207 or AC199911.5_FGP001 or GRMZM2G062854 or AC199911.5_FGP001 or LOC100281819 or AC199911.5_FGP001 or LOC103626681 or AC199911.5_FGP001 or GRMZM2G391831 or AC199911.5_FGP001 or LOC100280259 or AC199911.5_FGP001 or GRMZM2G118558 or AC199911.5_FGP001 or LOC100282837 or AC199911.5_FGP001 or LOC100279292 or AC199911.5_FGP001 or LOC100281924 or AC199911.5_FGP001 or LOC100279894 or AC199911.5_FGP001 or LOC542327 or AC199911.5_FGP001 or LOC100502241 or AC199911.5_FGP001 or LOC100192065 or AC199911.5_FGP001 or LOC100272367 or AC199911.5_FGP001 or LOC100286310 or AC199911.5_FGP001 or LOC100282853 or AC199911.5_FGP001 or LOC103651342 or AC199911.5_FGP001 or LOC103651402 or AC199911.5_FGP001 or GRMZM2G052088 or AC199911.5_FGP001 or LOC100283237 or AC199911.5_FGP001 or LOC100283198 or AC199911.5_FGP001 or LOC100283291 or AC199911.5_FGP001 or LOC100502155 or AC199911.5_FGP001 or GRMZM2G449987 or AC199911.5_FGP001 or LOC100283330 or AC199911.5_FGP001 or LOC111365147 or AC199911.5_FGP001 or LOC100216833 or AC199911.5_FGP001 or LOC100384677 or AC199911.5_FGP001 or LOC100281167 or AC199911.5_FGP001 or LOC103649250 or AC199911.5_FGP001 or LOC103649250 or AC199911.5_FGP001 or GRMZM2G163233 or AC199911.5_FGP001 or LOC100285025 or AC199911.5_FGP001 or LOC103652900 or AC199911.5_FGP001 or LOC100384625 or AC199911.5_FGP001 or LOC100285852 or AC199911.5_FGP001 or LOC103632677 or AC199911.5_FGP001 or LOC103632677 or AC199911.5_FGP001 or LOC100501636 or AC199911.5_FGP001 or LOC100286310 or AC199911.5_FGP001 or GRMZM2G041456 or AC199911.5_FGP001 or LOC100272697 or AC199911.5_FGP001 or ndhK or AC199911.5_FGP001 or GRMZM2G448389 or AC199911.5_FGP001 or LOC100192896 or AC199911.5_FGP001 or LOC100194038 or GRMZM2G398062 or LOC100384143 or GRMZM2G398062 or LOC103635676 or GRMZM2G398062 or GRMZM2G326945 or GRMZM2G398062 or LOC100283102 or GRMZM2G398062 or LOC103626452 or GRMZM2G398062 or LOC100283470 or GRMZM2G398062 or GRMZM2G063271 or GRMZM2G398062 or GRMZM2G319074 or GRMZM2G398062 or atpI or GRMZM2G398062 or atpB or GRMZM2G398062 or LOC118473341 or GRMZM2G398062 or LOC100193544 or GRMZM2G398062 or LOC100193069 or GRMZM2G398062 or LOC109942821 or GRMZM2G398062 or LOC100383540 or GRMZM2G398062 or LOC542328 or GRMZM2G398062 or GRMZM2G066111 or GRMZM2G398062 or atpH or GRMZM2G398062 or GRMZM2G109418 or GRMZM2G398062 or GRMZM2G470035 or GRMZM2G398062 or LOC100286306 or GRMZM2G398062 or sal1 or GRMZM2G398062 or GRMZM2G080423 or GRMZM2G398062 or LOC100274172 or GRMZM2G398062 or LOC100191699 or GRMZM2G398062 or LOC103640418 or GRMZM2G398062 or LOC100285442 or GRMZM2G398062 or LOC100283461 or GRMZM2G398062 or GRMZM2G372709 or GRMZM2G398062 or AC194341.4_FGP002 or GRMZM2G398062 or LOC542589 or GRMZM2G398062 or LOC100285771 or GRMZM2G398062 or LOC100273417 or GRMZM2G398062 or LOC100274576 or GRMZM2G398062 or LOC103632620 or GRMZM2G398062 or LOC100217265 or GRMZM2G398062 or LOC100217265 or GRMZM2G398062 or LOC100191627 or GRMZM2G398062 or LOC100284505 or GRMZM2G398062 or LOC100280574 or GRMZM2G398062 or LOC100283904 or GRMZM2G398062 or atp6 or GRMZM2G398062 or GRMZM2G332102 or GRMZM2G398062 or LOC103631267 or GRMZM2G398062 or LOC100282598 or GRMZM2G398062 or GRMZM2G701207 or GRMZM2G398062 or GRMZM2G062854 or GRMZM2G398062 or LOC100281819 or GRMZM2G398062 or LOC103626681 or GRMZM2G398062 or GRMZM2G391831 or GRMZM2G398062 or LOC100280259 or GRMZM2G398062 or GRMZM2G118558 or GRMZM2G398062 or LOC100282837 or GRMZM2G398062 or LOC100279292 or GRMZM2G398062 or LOC100281924 or GRMZM2G398062 or LOC100279894 or GRMZM2G398062 or LOC542327 or GRMZM2G398062 or LOC100502241 or GRMZM2G398062 or LOC100192065 or GRMZM2G398062 or LOC100272367 or GRMZM2G398062 or LOC100286310 or GRMZM2G398062 or LOC100282853 or GRMZM2G398062 or LOC103651342 or GRMZM2G398062 or LOC103651402 or GRMZM2G398062 or GRMZM2G052088 or GRMZM2G398062 or LOC100283237 or GRMZM2G398062 or LOC100283198 or GRMZM2G398062 or LOC100283291 or GRMZM2G398062 or LOC100502155 or GRMZM2G398062 or GRMZM2G449987 or GRMZM2G398062 or LOC100283330 or GRMZM2G398062 or LOC111365147 or GRMZM2G398062 or LOC100216833 or GRMZM2G398062 or LOC100384677 or GRMZM2G398062 or LOC100281167 or GRMZM2G398062 or LOC103649250 or GRMZM2G398062 or LOC103649250 or GRMZM2G398062 or GRMZM2G163233 or GRMZM2G398062 or LOC100285025 or GRMZM2G398062 or LOC103652900 or GRMZM2G398062 or LOC100384625 or GRMZM2G398062 or LOC100285852 or GRMZM2G398062 or LOC103632677 or GRMZM2G398062 or LOC103632677 or GRMZM2G398062 or LOC100501636 or GRMZM2G398062 or LOC100286310 or GRMZM2G398062 or GRMZM2G041456 or GRMZM2G398062 or LOC100272697 or GRMZM2G398062 or ndhK or GRMZM2G398062 or GRMZM2G448389 or GRMZM2G398062 or LOC100192896 or GRMZM2G398062 or LOC100194038 or LOC100384143 or LOC103635676 or LOC100384143 or GRMZM2G326945 or LOC100384143 or LOC100283102 or LOC100384143 or LOC103626452 or LOC100384143 or LOC100283470 or LOC100384143 or GRMZM2G063271 or LOC100384143 or GRMZM2G319074 or LOC100384143 or atpI or LOC100384143 or atpB or LOC100384143 or LOC118473341 or LOC100384143 or LOC100193544 or LOC100384143 or LOC100193069 or LOC100384143 or LOC109942821 or LOC100384143 or LOC100383540 or LOC100384143 or LOC542328 or LOC100384143 or GRMZM2G066111 or LOC100384143 or atpH or LOC100384143 or GRMZM2G109418 or LOC100384143 or GRMZM2G470035 or LOC100384143 or LOC100286306 or LOC100384143 or sal1 or LOC100384143 or GRMZM2G080423 or LOC100384143 or LOC100274172 or LOC100384143 or LOC100191699 or LOC100384143 or LOC103640418 or LOC100384143 or LOC100285442 or LOC100384143 or LOC100283461 or LOC100384143 or GRMZM2G372709 or LOC100384143 or AC194341.4_FGP002 or LOC100384143 or LOC542589 or LOC100384143 or LOC100285771 or LOC100384143 or LOC100273417 or LOC100384143 or LOC100274576 or LOC100384143 or LOC103632620 or LOC100384143 or LOC100217265 or LOC100384143 or LOC100217265 or LOC100384143 or LOC100191627 or LOC100384143 or LOC100284505 or LOC100384143 or LOC100280574 or LOC100384143 or LOC100283904 or LOC100384143 or atp6 or LOC100384143 or GRMZM2G332102 or LOC100384143 or LOC103631267 or LOC100384143 or LOC100282598 or LOC100384143 or GRMZM2G701207 or LOC100384143 or GRMZM2G062854 or LOC100384143 or LOC100281819 or LOC100384143 or LOC103626681 or LOC100384143 or GRMZM2G391831 or LOC100384143 or LOC100280259 or LOC100384143 or GRMZM2G118558 or LOC100384143 or LOC100282837 or LOC100384143 or LOC100279292 or LOC100384143 or LOC100281924 or LOC100384143 or LOC100279894 or LOC100384143 or LOC542327 or LOC100384143 or LOC100502241 or LOC100384143 or LOC100192065 or LOC100384143 or LOC100272367 or LOC100384143 or LOC100286310 or LOC100384143 or LOC100282853 or LOC100384143 or LOC103651342 or LOC100384143 or LOC103651402 or LOC100384143 or GRMZM2G052088 or LOC100384143 or LOC100283237 or LOC100384143 or LOC100283198 or LOC100384143 or LOC100283291 or LOC100384143 or LOC100502155 or LOC100384143 or GRMZM2G449987 or LOC100384143 or LOC100283330 or LOC100384143 or LOC111365147 or LOC100384143 or LOC100216833 or LOC100384143 or LOC100384677 or LOC100384143 or LOC100281167 or LOC100384143 or LOC103649250 or LOC100384143 or LOC103649250 or LOC100384143 or GRMZM2G163233 or LOC100384143 or LOC100285025 or LOC100384143 or LOC103652900 or LOC100384143 or LOC100384625 or LOC100384143 or LOC100285852 or LOC100384143 or LOC103632677 or LOC100384143 or LOC103632677 or LOC100384143 or LOC100501636 or LOC100384143 or LOC100286310 or LOC100384143 or GRMZM2G041456 or LOC100384143 or LOC100272697 or LOC100384143 or ndhK or LOC100384143 or GRMZM2G448389 or LOC100384143 or LOC100192896 or LOC100384143 or LOC100194038 or LOC103635676 or GRMZM2G326945 or LOC103635676 or LOC100283102 or LOC103635676 or LOC103626452 or LOC103635676 or LOC100283470 or LOC103635676 or GRMZM2G063271 or LOC103635676 or GRMZM2G319074 or LOC103635676 or atpI or LOC103635676 or atpB or LOC103635676 or LOC118473341 or LOC103635676 or LOC100193544 or LOC103635676 or LOC100193069 or LOC103635676 or LOC109942821 or LOC103635676 or LOC100383540 or LOC103635676 or LOC542328 or LOC103635676 or GRMZM2G066111 or LOC103635676 or atpH or LOC103635676 or GRMZM2G109418 or LOC103635676 or GRMZM2G470035 or LOC103635676 or LOC100286306 or LOC103635676 or sal1 or LOC103635676 or GRMZM2G080423 or LOC103635676 or LOC100274172 or LOC103635676 or LOC100191699 or LOC103635676 or LOC103640418 or LOC103635676 or LOC100285442 or LOC103635676 or LOC100283461 or LOC103635676 or GRMZM2G372709 or LOC103635676 or AC194341.4_FGP002 or LOC103635676 or LOC542589 or LOC103635676 or LOC100285771 or LOC103635676 or LOC100273417 or LOC103635676 or LOC100274576 or LOC103635676 or LOC103632620 or LOC103635676 or LOC100217265 or LOC103635676 or LOC100217265 or LOC103635676 or LOC100191627 or LOC103635676 or LOC100284505 or LOC103635676 or LOC100280574 or LOC103635676 or LOC100283904 or LOC103635676 or atp6 or LOC103635676 or GRMZM2G332102 or LOC103635676 or LOC103631267 or LOC103635676 or LOC100282598 or LOC103635676 or GRMZM2G701207 or LOC103635676 or GRMZM2G062854 or LOC103635676 or LOC100281819 or LOC103635676 or LOC103626681 or LOC103635676 or GRMZM2G391831 or LOC103635676 or LOC100280259 or LOC103635676 or GRMZM2G118558 or LOC103635676 or LOC100282837 or LOC103635676 or LOC100279292 or LOC103635676 or LOC100281924 or LOC103635676 or LOC100279894 or LOC103635676 or LOC542327 or LOC103635676 or LOC100502241 or LOC103635676 or LOC100192065 or LOC103635676 or LOC100272367 or LOC103635676 or LOC100286310 or LOC103635676 or LOC100282853 or LOC103635676 or LOC103651342 or LOC103635676 or LOC103651402 or LOC103635676 or GRMZM2G052088 or LOC103635676 or LOC100283237 or LOC103635676 or LOC100283198 or LOC103635676 or LOC100283291 or LOC103635676 or LOC100502155 or LOC103635676 or GRMZM2G449987 or LOC103635676 or LOC100283330 or LOC103635676 or LOC111365147 or LOC103635676 or LOC100216833 or LOC103635676 or LOC100384677 or LOC103635676 or LOC100281167 or LOC103635676 or LOC103649250 or LOC103635676 or LOC103649250 or LOC103635676 or GRMZM2G163233 or LOC103635676 or LOC100285025 or LOC103635676 or LOC103652900 or LOC103635676 or LOC100384625 or LOC103635676 or LOC100285852 or LOC103635676 or LOC103632677 or LOC103635676 or LOC103632677 or LOC103635676 or LOC100501636 or LOC103635676 or LOC100286310 or LOC103635676 or GRMZM2G041456 or LOC103635676 or LOC100272697 or LOC103635676 or ndhK or LOC103635676 or GRMZM2G448389 or LOC103635676 or LOC100192896 or LOC103635676 or LOC100194038 or GRMZM2G326945 or LOC100283102 or GRMZM2G326945 or LOC103626452 or GRMZM2G326945 or LOC100283470 or GRMZM2G326945 or GRMZM2G063271 or GRMZM2G326945 or GRMZM2G319074 or GRMZM2G326945 or atpI or GRMZM2G326945 | -

Subsystem: Purine metabolism